One subsystem of 382_genome (pavan-kumar-s/community_modelling), a genome-scale metabolic model of an organism or community that the file does not name: 30 reactions and 6 genes.

- H2O + NAD => 2 H+ + AMP + Nicotinamide ribonucleotide in the cytosol. NAD+ phosphohydrolase (EC 3.6.1.22), encoded by NODE_1_2786334_2787098 or NODE_1_1934315_1933725 or NODE_1_2358314_2358769 or NODE_1_913543_913965. KEGG R00103; MetaNetX MNXR101861.
- H2O + Nicotinamide ribonucleotide => Phosphate + N-Ribosylnicotinamide in the cytosol. Nicotinamide ribonucleotide phosphohydrolase (EC 3.1.3.5), encoded by NODE_1_3793866_3795515 or NODE_1_1357504_1356743. KEGG R02323; MetaNetX MNXR101970.
- H2O + FAD => 2 H+ + AMP + FMN in the cytosol. FAD nucleotidohydrolase (EC 3.6.1.9, 3.6.1.19), encoded by NODE_1_1934315_1933725 or NODE_1_2358314_2358769 or NODE_1_913543_913965. KEGG R00160; MetaNetX MNXR99209.
- H2O + AMP => Phosphate + Adenosine in the cytosol. Adenosine 5'-monophosphate phosphohydrolase (EC 3.1.3.5), encoded by NODE_1_3793866_3795515 or NODE_1_1357504_1356743. KEGG R00183; MetaNetX MNXR102037.
- H2O + UDP-glucose => 2 H+ + UMP + Glucose-1-phosphate in the cytosol. UDP-glucose glucophosphohydrolase (EC 3.6.1.9, 3.6.1.19), encoded by NODE_1_1934315_1933725 or NODE_1_2358314_2358769 or NODE_1_913543_913965. MetaNetX MNXR105070.
- H2O + UMP => Phosphate + Uridine in the cytosol. Uridine 5'-monophosphate phosphohydrolase (EC 3.1.3.5), encoded by NODE_1_3793866_3795515 or NODE_1_1357504_1356743. KEGG R00963; MetaNetX MNXR102032.
- H2O + GTP => PPi + 2 H+ + GMP in the cytosol. GTP diphosphohydrolase (diphosphate-forming) (EC 3.6.1.9, 3.6.1.19), encoded by NODE_1_1934315_1933725 or NODE_1_2358314_2358769 or NODE_1_913543_913965. KEGG R00426; MetaNetX MNXR102052.
- H2O + GMP => Phosphate + Guanosine in the cytosol. Guanosine 5'-monophosphate phosphohydrolase (EC 3.1.3.5), encoded by NODE_1_3793866_3795515 or NODE_1_1357504_1356743. KEGG R01227; MetaNetX MNXR100381.
- H2O + 3-phosphoadenylylsulfate => 2 H+ + Adenosine 3-5-bisphosphate + Sulfate in the cytosol. 3'-phosphoadenylyl-sulfate sulfohydrolase (EC 3.6.1.9, 3.6.1.19), encoded by NODE_1_1934315_1933725 or NODE_1_2358314_2358769 or NODE_1_913543_913965. KEGG R00507; MetaNetX MNXR102378.
- H2O + CMP => Phosphate + Cytidine in the cytosol. Cytidine-5'-monophosphate phosphohydrolase (EC 3.1.3.5), encoded by NODE_1_3793866_3795515 or NODE_1_1357504_1356743. KEGG R00511; MetaNetX MNXR102034.
- H2O + UTP => PPi + 2 H+ + UMP in the cytosol. Uridine triphosphate pyrophosphohydrolase (EC 3.6.1.9, 3.6.1.19), encoded by NODE_1_1934315_1933725 or NODE_1_2358314_2358769 or NODE_1_913543_913965. KEGG R00662; MetaNetX MNXR102055.
- H2O + ITP => PPi + 2 H+ + IMP in the cytosol. Inosine 5'-triphosphate pyrophosphohydrolase (EC 3.6.1.9, 3.6.1.19), encoded by NODE_1_1934315_1933725 or NODE_1_2358314_2358769 or NODE_1_913543_913965. KEGG R00720; MetaNetX MNXR102056.
- H2O + IMP => Phosphate + Inosine in the cytosol. Inosine 5'-monophosphate phosphohydrolase (EC 3.1.3.5), encoded by NODE_1_3793866_3795515 or NODE_1_1357504_1356743. KEGG R01126; MetaNetX MNXR102030.
- H2O + dTMP => Phosphate + Thymidine in the cytosol. Thymidylate 5'-phosphohydrolase (EC 3.1.3.5), encoded by NODE_1_3793866_3795515 or NODE_1_1357504_1356743. KEGG R01569; MetaNetX MNXR102035.
- H2O + dCMP => Phosphate + Deoxycytidine in the cytosol. 2'-Deoxycytidine 5'-monophosphate phosphohydrolase (EC 3.1.3.5), encoded by NODE_1_3793866_3795515 or NODE_1_1357504_1356743. KEGG R01664; MetaNetX MNXR102033.
- H2O + dGTP => PPi + 2 H+ + dGMP in the cytosol. 2'-Deoxyguanosine 5'-triphosphate diphosphohydrolase (EC 3.6.1.9, 3.6.1.19), encoded by NODE_1_1934315_1933725 or NODE_1_2358314_2358769 or NODE_1_913543_913965. KEGG R01855; MetaNetX MNXR102049.
- H2O + dGMP => Phosphate + Deoxyguanosine in the cytosol. 2'-Deoxyguanosine 5'-monophosphate phosphohydrolase (EC 3.1.3.5), encoded by NODE_1_3793866_3795515 or NODE_1_1357504_1356743. KEGG R01968; MetaNetX MNXR102038.
- H2O + dAMP => Phosphate + Deoxyadenosine in the cytosol. 2'-Deoxyadenosine 5'-monophosphate phosphohydrolase (EC 3.1.3.5), encoded by NODE_1_3793866_3795515 or NODE_1_1357504_1356743. KEGG R02088; MetaNetX MNXR102036.
- H2O + dUTP => PPi + 2 H+ + dUMP in the cytosol. dUTP nucleotidohydrolase (EC 3.6.1.9, 3.6.1.19), encoded by NODE_1_1934315_1933725 or NODE_1_2358314_2358769 or NODE_1_913543_913965. KEGG R02100; MetaNetX MNXR97822.
- H2O + dUMP => Phosphate + Deoxyuridine in the cytosol. 2'-Deoxyuridine 5'-monophosphate phosphohydrolase (EC 3.1.3.5), encoded by NODE_1_3793866_3795515 or NODE_1_1357504_1356743. KEGG R02102; MetaNetX MNXR102028.
- H2O + XTP => PPi + 2 H+ + XMP in the cytosol. XTP pyrophosphohydrolase (EC 3.6.1.9, 3.6.1.19), encoded by NODE_1_1934315_1933725 or NODE_1_2358314_2358769 or NODE_1_913543_913965. KEGG R02720; MetaNetX MNXR102051.
- H2O + XMP => Phosphate + Xanthosine in the cytosol. Xanthosine 5'-phosphate phosphohydrolase (EC 3.1.3.5), encoded by NODE_1_3793866_3795515 or NODE_1_1357504_1356743. KEGG R02719; MetaNetX MNXR102029.
- H2O + Deamido-NAD => 2 H+ + AMP + Nicotinate ribonucleotide in the cytosol. Deamino-NAD+ nucleotidohydrolase (EC 3.6.1.22), encoded by NODE_1_2786334_2787098 or NODE_1_1934315_1933725 or NODE_1_2358314_2358769 or NODE_1_913543_913965. KEGG R03004; MetaNetX MNXR97624.
- H2O + Nicotinate ribonucleotide => Phosphate + Nicotinate D-ribonucleoside in the cytosol. Nicotinate D-ribonucleotide phosphohydrolase (EC 3.1.3.5), encoded by NODE_1_3793866_3795515 or NODE_1_1357504_1356743. KEGG R03346; MetaNetX MNXR102027.
- H2O + Dephospho-CoA => 2 H+ + AMP + Phosphopantetheine in the cytosol. Dephospho-CoA nucleotidohydrolase (EC 3.6.1.9, 3.6.1.19), encoded by NODE_1_1934315_1933725 or NODE_1_2358314_2358769 or NODE_1_913543_913965. KEGG R03036; MetaNetX MNXR97763.
- H2O + dITP => PPi + 2 H+ + dIMP in the cytosol. 2'-Deoxyinosine-5'-triphosphate pyrophosphohydrolase (EC 3.6.1.9, 3.6.1.19), encoded by NODE_1_1934315_1933725 or NODE_1_2358314_2358769 or NODE_1_913543_913965. KEGG R03531; MetaNetX MNXR102050.
- H2O + dIMP => Phosphate + Deoxyinosine in the cytosol. 5'-nucleotidase (dIMP) (EC 3.1.3.5), encoded by NODE_1_3793866_3795515 or NODE_1_1357504_1356743.
- H2O + 5'-Ribonucleotide => Phosphate + H+ + Ribonucleoside in the cytosol. 5'-ribonucleotide phosphohydrolase (EC 3.1.3.5), encoded by NODE_1_3793866_3795515 or NODE_1_1357504_1356743. KEGG R07297; MetaNetX MNXR110972.
- H2O + Dinucleotide => 2 Mononucleotide in the cytosol. Dinucleotide nucleotidohydrolase (EC 3.6.1.9, 3.6.1.19), encoded by NODE_1_1934315_1933725 or NODE_1_2358314_2358769 or NODE_1_913543_913965. KEGG R00056; MetaNetX MNXR106363.
- H2O + 6-Thioinosine-5'-triphosphate => PPi + H+ + 6-Thioinosine 5'-monophosphate in the cytosol. inosine triphosphate pyrophosphatase (EC 3.6.1.9, 3.6.1.19), encoded by NODE_1_1934315_1933725 or NODE_1_2358314_2358769 or NODE_1_913543_913965. KEGG R08243; MetaNetX MNXR111800.

Genes: NODE_1_2786334_2787098, NODE_1_1934315_1933725, NODE_1_2358314_2358769, NODE_1_913543_913965, NODE_1_3793866_3795515, NODE_1_1357504_1356743

Subsystem: tunicamycin biosynthesis